DBVPG1788 (cdanielmachado/yeast_36_strains): Alternate Carbon Metabolism
Organism: Saccharomyces cerevisiae S288C
39 reactions and 58 genes.
The model file names no subsystems; reactions are grouped by the subsystem or pathway that their identifiers have in BiGG, VMH, KEGG or MetaCyc, so a group may be only a fragment of its pathway.

1. 1 3 beta glucan synthase (13GS)
   UDPglucose => 1 3 beta D Glucan + H+ + UDP  (cytosol)
   Genes: (FKS1 and ELO2 and GAS1) or (FKS1 and ELO2 and GAS3) or (FKS3 and ELO2 and GAS2) or (FKS3 and ELO2 and GAS5) or (GSC2 and ELO2 and GAS5) or (FKS1 and ELO2 and GAS4) or (GSC2 and ELO2 and GAS3) or (GSC2 and ELO2 and GAS2) or (FKS3 and ELO2 and GAS3) or (FKS3 and ELO2 and GAS4) or (FKS1 and ELO2 and GAS5) or (FKS1 and ELO2 and GAS2) or (GSC2 and ELO2 and GAS4) or (GSC2 and ELO2 and GAS1) or (FKS3 and ELO2 and GAS1)

2. 1 6 beta glucan synthase (16GS)
   UDPglucose => 1 6 beta D Glucan + H+ + UDP  (cytosol)
   Genes: KRE6 or SKN1

3. 2 deoxyglucose 6 phosphatase (2DOXG6PP), EC 3.1.3.68
   2 Deoxy D glucose 6 phosphate + H2O => 2 Deoxy D glucose + Phosphate  (cytosol)
   Genes: DOG1 or DOG2

4. Acetaldehyde condensation (ACALDCD)
   2 Acetaldehyde => R Acetoin  (cytosol)
   Genes: PDC6 or PDC1 or PDC5

5. Adenosine hydrolase (ADNUC), EC 3.2.2.1, 3.2.2.7, 3.2.2.8
   Adenosine + H2O => Adenine + D-Ribose  (cytosol)
   Genes: URH1

6. Ribokinase (RBK), EC 2.7.1.15
   ATP + D-Ribose => ADP + H+ + Alpha-D-Ribose 5-phosphate  (cytosol)
   Genes: RBK1

7. Phosphopentomutase (PPM), EC 5.4.2, 5.4.2.2, 5.4.2.7
   Alpha-D-Ribose 1-phosphate <=> Alpha-D-Ribose 5-phosphate  (cytosol)
   Genes: PGM1 or PGM2

8. Aldehyde dehydrogenase (phenylacetaldehyde, NAD) (ALDD19xr), EC 1.2.1.39, 1.2.1.5
   H2O + NAD+ + Phenylacetaldehyde => 2 H+ + NADH + Phenylacetic acid  (cytosol)
   Genes: ALD2 or ALD3

9. Aldehyde dehydrogenase (acetaldehyde, NADP) (ALDD2y), EC 1.2.1.-, 1.2.1.4, 1.2.1.5
   Acetaldehyde + H2O + NADP+ => Acetate + 2 H+ + NADPH  (cytosol)
   Genes: ALD6

10. Deoxyribokinase (DRBK), EC 2.7.1.15
   ATP + Deoxyribose => 2-Deoxy-D-ribose 5-phosphate + ADP + H+  (cytosol)
   Genes: RBK1

11. D lactate dehydrogenase  cytosolicmitochondrial (D_LACDcm)
   2 Ferricytochrome c C42H52FeN8O6S2 [mitochondria] + D-Lactate [cytosol] => 2 Ferrocytochrome c C42H53FeN8O6S2 [mitochondria] + Pyruvate [cytosol]
   Genes: (CYC1 and DLD3) or (CYC1 and DLD1) or (CYC7 and DLD1) or (CYC7 and DLD3)

12. Endopolygalacturonase  extracellular (EPGALURSe)
   H2O + Pectin => D-Galacturonate  (extracellular space)
   Genes: PGU1

13. Fructose-1-phosphate kinase (FRUK), EC 2.7.1.56
   ATP + D-Fructose 1-phosphate => ADP + D-Fructose 1,6-bisphosphate + H+  (cytosol)

14. Glucosamine-6-phosphate deaminase (G6PDA), EC 3.5.99.6
   D-Glucosamine 6-phosphate + H2O => D-Fructose 6-phosphate + Ammonium  (cytosol)

15. Mannose-6-phosphate isomerase (MAN6PI), EC 5.3.1.8
   D-Mannose 6-phosphate <=> D-Fructose 6-phosphate  (cytosol)
   Genes: PMI40

16. A-galactosidase (melibiose) (GALS3), EC 3.2.1.22
   H2O + Melibiose => D-Galactose + D-Glucose  (cytosol)
   Genes: YBR184W Closed in the default model.

17. Galactokinase (GALKr), EC 2.7.1.6
   ATP + D-Galactose => ADP + Alpha-D-Galactose 1-phosphate + H+  (cytosol)
   Genes: GAL1

18. UDPglucose--hexose-1-phosphate uridylyltransferase (UGLT), EC 2.7.7.12
   Alpha-D-Galactose 1-phosphate + UDPglucose <=> D-Glucose 1-phosphate + UDPgalactose  (cytosol)
   Genes: GAL7

19. Phosphoglucomutase (PGMT), EC 5.4.2.2, 5.4.2.5, 5.4.2.8
   D-Glucose 1-phosphate <=> D-Glucose 6-phosphate  (cytosol)
   Genes: PGM1 or PGM2

20. Alpha,alpha-trehalose-phosphate synthase (UDP-forming) (TRE6PS), EC 2.4.1.15
   D-Glucose 6-phosphate + UDPglucose => H+ + Alpha,alpha'-Trehalose 6-phosphate + UDP  (cytosol)
   Genes: (TPS2 and TPS1 and TSL1) or (TPS2 and TPS1 and TPS3)

21. Trehalose-phosphatase (TRE6PP), EC 3.1.3.12
   H2O + Alpha,alpha'-Trehalose 6-phosphate => Phosphate + Trehalose  (cytosol)
   Genes: (TPS2 and TPS1 and TSL1) or (TPS2 and TPS1 and TPS3)

22. Alpha,alpha-trehalase (TREH), EC 3.2.1.28
   H2O + Trehalose => 2 D-Glucose  (cytosol)
   Genes: NTH1 or NTH2

23. UDPglucose 4-epimerase (UDPG4E), EC 5.1.3.2
   UDPglucose <=> UDPgalactose  (cytosol)
   Genes: GAL10

24. Glucan 1 4 alpha glucosidase  vacuole (GLCGSDv)
   Glycogen + H2O => D-Glucose  (vacuole)
   Genes: SGA1

25. Glycogen synthase  UDPGlc (GLCS2)
   UDPglucose => Glycogen + H+ + UDP  (cytosol)
   Genes: (GLG2 and GSY1) or (GLG1 and GSY2) or (GLG1 and GSY1) or (GLG2 and GSY2)

26. Glucan 1 4 alpha glucosidase (GLCGSD)
   Glycogen + H2O => D-Glucose  (cytosol)
   Genes: GDB1

27. Glycogen  starch  synthase (GLYGS)
   H2O + UDPglucose => 1 4 alpha D Glucosyl n + H+ + UDP  (cytosol)
   Genes: (GLG1 and GSY2) or (GLG1 and GSY1) or (GLG2 and GSY1) or (GLG2 and GSY2)

28. 1 4 alpha glucan branching enzyme (GBEZ)
   1 4 alpha D Glucosyl n => Glycogen + H2O  (cytosol)
   Genes: GLC3

29. Hexokinase (D-mannose:ATP) (HEX4), EC 2.7.1.1, 2.7.1.7
   ATP + D-Mannose => ADP + H+ + D-Mannose 6-phosphate  (cytosol)
   Genes: HXK1 or HXK2

30. Phosphomannomutase (PMANM), EC 5.4.2.8
   D-Mannose 1-phosphate <=> D-Mannose 6-phosphate  (cytosol)
   Genes: SEC53

31. Hexokinase (D-fructose:ATP) (HEX7), EC 2.7.1.1, 2.7.1.4
   ATP + D-Fructose => ADP + D-Fructose 6-phosphate + H+  (cytosol)
   Genes: HXK1 or HXK2

32. Lactaldehyde dehydrogenase (LCADi), EC 1.2.1.22
   H2O + L-Lactaldehyde + NAD+ => 2 H+ + L-Lactate + NADH  (cytosol)

33. Phosphofructokinase (PFK_2), EC 2.7.1.11, 2.7.1.144, 2.7.1.56
   ATP + D-Tagatose 6-phosphate => ADP + H+ + D-Tagatose 1,6-biphosphate  (cytosol)
   Genes: PFK1 and PFK2

34. L sorbitol dehydrogenase  L sorbose producing (SBTD_L), EC 1.1.1.14
   NAD+ + L Sorbitol => H+ + NADH + L Sorbose  (cytosol)
   Genes: SOR1

35. Taurine dioxygenase (TAUDO), EC 1.14.11.17
   2-Oxoglutarate + O2 + Taurine => Aminoacetaldehyde + CO2 + H+ + Sulfite + Succinate  (cytosol)
   Genes: JLP1 Closed in the default model.

36. Alpha alpha trehalase  vacuolar (TREHv), EC 3.2.1.28
   H2O + Trehalose => 2 D-Glucose  (vacuole)
   Genes: ATH1

37. Xylulokinase (XYLK), EC 2.7.1.17
   ATP + D-Xylulose => ADP + H+ + D-Xylulose 5-phosphate  (cytosol)
   Genes: XKS1

38. Glycerol-3-phosphatase (G3PT), EC 3.1.3.2, 3.1.3.21
   Glycerol 3-phosphate + H2O => Glycerol + Phosphate  (cytosol)
   Genes: GPP2 or GPP1

39. Glycerol kinase (GLYK), EC 2.7.1.30
   ATP + Glycerol => ADP + Glycerol 3-phosphate + H+  (cytosol)
   Genes: GUT1